One subsystem of seed_model_SEED_model (FarukEfe/McMasterU-iGEM-2025-Modelling), a genome-scale metabolic model of an organism or community that the file does not name: 21 reactions.
The model file names no subsystems; reactions are grouped by the subsystem or pathway that their identifiers have in BiGG, VMH, KEGG or MetaCyc, so a group may be only a fragment of its pathway.

reaction | equation | compartment | EC | gene rule | PMID
L-Alanine:2-oxoglutarate aminotransferase | 2-Oxoglutarate + L-Alanine <-> Pyruvate + L-Glutamate | mitochondria_0 | 2.6.1.2 | unknown gene | -
L-Alanine:glyoxylate aminotransferase | L-Alanine + Glyoxalate <-> Pyruvate + Glycine | mitochondria_0 | 2.6.1.44 | unknown gene | -
L-Glutamate:ammonia ligase (ADP-forming) | ATP + NH3 + L-Glutamate -> ADP + Phosphate + L-Glutamine + H+ | mitochondria_0 | 6.3.1.2 | unknown gene | -
L-Aspartate:2-oxoglutarate aminotransferase | 2-Oxoglutarate + L-Aspartate <-> L-Glutamate + Oxaloacetate | mitochondria_0 | 2.6.1.1 | unknown gene | -
1 pyrroline 5 carboxylate dehydrogenase m0 | 2 H2O + NAD + 1-Pyrroline-5-carboxylate <-> NADH + L-Glutamate + H+ | mitochondria_0 | 1.5.1.12 | unknown gene | -
L-Alanine:2-oxoglutarate aminotransferase | 2-Oxoglutarate + L-Alanine <-> Pyruvate + L-Glutamate | peroxisome_0 | 2.6.1.2 | unknown gene | -
L-Alanine:glyoxylate aminotransferase | L-Alanine + Glyoxalate <-> Pyruvate + Glycine | peroxisome_0 | 2.6.1.44 | unknown gene | -
L-Aspartate:2-oxoglutarate aminotransferase | 2-Oxoglutarate + L-Aspartate <-> L-Glutamate + Oxaloacetate | peroxisome_0 | 2.6.1.1 | unknown gene | -
L-Alanine:glyoxylate aminotransferase | L-Alanine + Glyoxalate <-> Pyruvate + Glycine | stroma_0 | 2.6.1.44 | unknown gene | -
L-Alanine:2-oxoglutarate aminotransferase | 2-Oxoglutarate + L-Alanine <-> Pyruvate + L-Glutamate | stroma_0 | 2.6.1.2 | unknown gene | -
L-glutamate:NAD+ oxidoreductase (transaminating) | NAD + 2 L-Glutamate <-> NADH + 2-Oxoglutarate + L-Glutamine + H+ | stroma_0 | 1.4.1.14 | unknown gene | -
L-Aspartate:2-oxoglutarate aminotransferase | 2-Oxoglutarate + L-Aspartate <-> L-Glutamate + Oxaloacetate | stroma_0 | 2.6.1.1 | unknown gene | -
L-Glutamate:ammonia ligase (ADP-forming) | ATP + NH3 + L-Glutamate -> ADP + Phosphate + L-Glutamine + H+ | stroma_0 | 6.3.1.2 | unknown gene | -
L-Citrulline:L-aspartate ligase (AMP-forming) | ATP + L-Aspartate + Citrulline -> PPi + AMP + 2 H+ + L-Argininosuccinate | stroma_0 | 6.3.4.5 | unknown gene | -
2 Nomega L argininosuccinate arginine lyase fumarate forming d0 | L-Argininosuccinate <-> L-Arginine + Fumarate | stroma_0 | 4.3.2.1 | unknown gene | -
L-Glutamate:NADP+ oxidoreductase (deaminating) | H2O + NADP + L-Glutamate <-> NADPH + NH3 + 2-Oxoglutarate + H+ | cytosol_0 | 1.4.1.3, 1.4.1.4 | unknown gene | -
L-Alanine:2-oxoglutarate aminotransferase | 2-Oxoglutarate + L-Alanine <-> Pyruvate + L-Glutamate | cytosol_0 | 2.6.1.2 | unknown gene | -
L-Glutamate:ammonia ligase (ADP-forming) | ATP + NH3 + L-Glutamate -> ADP + Phosphate + L-Glutamine + H+ | cytosol_0 | 6.3.1.2 | unknown gene | -
L-Glutamine amidohydrolase | H2O + L-Glutamine -> NH3 + L-Glutamate | cytosol_0 | 3.5.1.2, 3.5.1.38, 6.3.5.4 | unknown gene | -
L-Aspartate:2-oxoglutarate aminotransferase | 2-Oxoglutarate + L-Aspartate <-> L-Glutamate + Oxaloacetate | cytosol_0 | 2.6.1.1 | unknown gene | -
L-aspartate:L-glutamine amido-ligase (AMP-forming) | H2O + ATP + L-Aspartate + L-Glutamine -> PPi + AMP + L-Glutamate + 2 H+ + L-Asparagine | cytosol_0 | 6.3.5.4 | unknown gene | -

Subsystem: Alanine, aspartate and glutamate metabolism